Biosynthesis of nucleotide sugars - Aminobacter aminovorans
KEGG pathway aak01250
Organism: Aminobacter aminovorans (Prokaryotes > Bacteria > Alphaproteobacteria > Aminobacter)
Genes are placed on KEGG's reference pathway by orthology. The organism may not use every step.
Class: Pathway map

UDP-MurNAc biosynthesis, Fru-6P => UDP-MurNAc (module M00995, complete in this genome)
(1) D-Fructose 6-phosphate => D-Glucosamine 6-phosphate. L-Glutamine + D-Fructose 6-phosphate <=> L-Glutamate + D-Glucosamine 6-phosphate (R00768, EC 2.6.1.16). Catalysed by glutamine---fructose-6-phosphate transaminase (isomerizing): AA2016_0483, AA2016_3706.
(2) D-Glucosamine 6-phosphate => alpha-D-Glucosamine 1-phosphate. alpha-D-Glucosamine 1-phosphate <=> D-Glucosamine 6-phosphate (R02060, EC 5.4.2.10). Catalysed by phosphoglucosamine mutase: AA2016_1387.
(3) alpha-D-Glucosamine 1-phosphate => N-Acetyl-alpha-D-glucosamine 1-phosphate. Acetyl-CoA + alpha-D-Glucosamine 1-phosphate <=> CoA + N-Acetyl-alpha-D-glucosamine 1-phosphate (R05332, EC 2.3.1.157). Catalysed by bifunctional UDP-N-acetylglucosamine pyrophosphorylase / glucosamine-1-phosphate N-acetyltransferase: AA2016_3707.
(4) N-Acetyl-alpha-D-glucosamine 1-phosphate => UDP-N-acetyl-alpha-D-glucosamine. UTP + N-Acetyl-alpha-D-glucosamine 1-phosphate <=> Diphosphate + UDP-N-acetyl-alpha-D-glucosamine (R00416, EC 2.7.7.23). Catalysed by bifunctional UDP-N-acetylglucosamine pyrophosphorylase / glucosamine-1-phosphate N-acetyltransferase: AA2016_3707.
(5) UDP-N-acetyl-alpha-D-glucosamine => UDP-N-acetyl-3-(1-carboxyvinyl)-D-glucosamine. Phosphoenolpyruvate + UDP-N-acetyl-alpha-D-glucosamine <=> UDP-N-acetyl-3-(1-carboxyvinyl)-D-glucosamine + Orthophosphate (R00660, EC 2.5.1.7). Catalysed by UDP-N-acetylglucosamine 1-carboxyvinyltransferase: AA2016_4796, AA2016_5236.
(6) UDP-N-acetyl-3-(1-carboxyvinyl)-D-glucosamine => UDP-N-acetylmuramate. UDP-N-acetylmuramate + NAD+ <=> UDP-N-acetyl-3-(1-carboxyvinyl)-D-glucosamine + NADH + H+ (R03191, EC 1.3.1.98). Catalysed by UDP-N-acetylmuramate dehydrogenase: AA2016_2810. Alternatively: UDP-N-acetylmuramate + NADP+ <=> UDP-N-acetyl-3-(1-carboxyvinyl)-D-glucosamine + NADPH + H+ (R03192, EC 1.3.1.98). Catalysed by UDP-N-acetylmuramate dehydrogenase: AA2016_2810.

dTDP-L-Rha biosynthesis, Glc-1P => dTDP-L-Rha (module M00793, complete in this genome)
(1) D-Glucose 1-phosphate => dTDP-glucose. dTTP + D-Glucose 1-phosphate <=> Diphosphate + dTDP-glucose (R02328, EC 2.7.7.24). Catalysed by glucose-1-phosphate thymidylyltransferase: AA2016_1288.
(2) dTDP-glucose => dTDP-4-oxo-6-deoxy-D-glucose. dTDP-glucose <=> dTDP-4-oxo-6-deoxy-D-glucose + H2O (R06513, EC 4.2.1.46). Catalysed by dTDP-glucose 4,6-dehydratase: AA2016_1290.
(3) dTDP-4-oxo-6-deoxy-D-glucose <=> dTDP-4-dehydro-beta-L-rhamnose (R06514, EC 5.1.3.13). Catalysed by dTDP-4-dehydrorhamnose 3,5-epimerase: AA2016_0549, AA2016_1289.
(4) dTDP-4-dehydro-beta-L-rhamnose => dTDP-L-rhamnose. dTDP-L-rhamnose + NADP+ <=> dTDP-4-dehydro-beta-L-rhamnose + NADPH + H+ (R02777, EC 1.1.1.133). Catalysed by dTDP-4-dehydrorhamnose reductase: AA2016_1291.

UDP-MurNAc biosynthesis, anhMurNAc => UDP-MurNAc (module M00996, complete in this genome)
(1) 1,6-Anhydro-N-acetyl-beta-muramate => N-Acetylmuramic acid 6-phosphate. ATP + 1,6-Anhydro-N-acetyl-beta-muramate + H2O <=> ADP + N-Acetylmuramic acid 6-phosphate (R12755, EC 2.7.1.170). Catalysed by anhydro-N-acetylmuramic acid kinase: AA2016_4788.
(2) N-Acetylmuramic acid 6-phosphate => N-Acetylmuramate. N-Acetylmuramic acid 6-phosphate + H2O <=> N-Acetylmuramate + Orthophosphate (R11785, EC 3.1.3.105). Catalysed by N-acetyl-D-muramate 6-phosphate phosphatase: AA2016_1633.
(3) N-Acetylmuramate => N-Acetylmuramic acid alpha-1-phosphate. N-Acetylmuramate + ATP <=> N-Acetylmuramic acid alpha-1-phosphate + ADP (R11024, EC 2.7.1.221). Catalysed by N-acetylmuramate 1-kinase: AA2016_0761.
(4) N-Acetylmuramic acid alpha-1-phosphate => UDP-N-acetylmuramate. N-Acetylmuramic acid alpha-1-phosphate + UTP <=> UDP-N-acetylmuramate + Diphosphate (R11025, EC 2.7.7.99). Catalysed by N-acetyl-alpha-D-muramate 1-phosphate uridylyltransferase: AA2016_0760.

UDP-Glc biosynthesis, Glc => UDP-Glc (module M00549, complete in this genome)
(1) alpha-D-Glucose => alpha-D-Glucose 6-phosphate. ATP + alpha-D-Glucose <=> ADP + alpha-D-Glucose 6-phosphate (R01786, EC 2.7.1.2). Catalysed by glucokinase: AA2016_0697.
(2) alpha-D-Glucose 6-phosphate => D-Glucose 1-phosphate. D-Glucose 1-phosphate <=> alpha-D-Glucose 6-phosphate (R00959, EC 5.4.2.2). Catalysed by phosphoglucomutase: AA2016_4740; phosphomannomutase / phosphoglucomutase: AA2016_4731.
(3) D-Glucose 1-phosphate => UDP-glucose. UTP + D-Glucose 1-phosphate <=> Diphosphate + UDP-glucose (R00289, EC 2.7.7.9). Catalysed by UTP--glucose-1-phosphate uridylyltransferase: AA2016_1060, AA2016_2021.

GDP-L-Fuc biosynthesis, GDP-Man => GDP-L-Fuc (module M01016, complete in this genome)
(1) GDP-mannose => GDP-4-dehydro-6-deoxy-D-mannose. GDP-mannose <=> GDP-4-dehydro-6-deoxy-D-mannose + H2O (R00888, EC 4.2.1.47). Catalysed by GDPmannose 4,6-dehydratase: AA2016_1628.
(2) GDP-4-dehydro-6-deoxy-D-mannose => GDP-L-fucose. GDP-L-fucose + NADP+ <=> GDP-4-dehydro-6-deoxy-D-mannose + NADPH + H+ (R05692, EC 1.1.1.271). Catalysed by GDP-L-fucose synthase: AA2016_1627.

UDP-GlcA/GalA biosynthesis, UDP-Glc => UDP-GlcA => UDP-GalA (module M00999, complete in this genome)
(1) UDP-glucose => UDP-glucuronate. UDP-glucose + H2O + 2 NAD+ <=> UDP-glucuronate + 2 NADH + 2 H+ (R00286, EC 1.1.1.22). Catalysed by UDPglucose 6-dehydrogenase: AA2016_0823, AA2016_1051.
(2) UDP-glucuronate <=> UDP-D-galacturonate (R01385, EC 5.1.3.6). Catalysed by UDP-glucuronate 4-epimerase: AA2016_4766.

CMP-KDO biosynthesis, ribulose-5P => CMP-KDO (module M00063, partly present)
(1) D-Ribulose 5-phosphate => D-Arabinose 5-phosphate. D-Arabinose 5-phosphate <=> D-Ribulose 5-phosphate (R01530, EC 5.3.1.13). Catalysed by arabinose-5-phosphate isomerase: AA2016_2024.
(2) D-Arabinose 5-phosphate => 3-Deoxy-D-manno-octulosonate 8-phosphate. 3-Deoxy-D-manno-octulosonate 8-phosphate + Orthophosphate <=> Phosphoenolpyruvate + D-Arabinose 5-phosphate + H2O (R03254, EC 2.5.1.55). Catalysed by 2-dehydro-3-deoxyphosphooctonate aldolase (KDO 8-P synthase): AA2016_3794.
(3) 3-Deoxy-D-manno-octulosonate 8-phosphate => 3-Deoxy-D-manno-octulosonate. Reaction R03350. No gene is listed for this step.
(4) 3-Deoxy-D-manno-octulosonate => CMP-3-deoxy-D-manno-octulosonate. CTP + 3-Deoxy-D-manno-octulosonate <=> Diphosphate + CMP-3-deoxy-D-manno-octulosonate (R03351, EC 2.7.7.38). Catalysed by 3-deoxy-manno-octulosonate cytidylyltransferase (CMP-KDO synthetase): AA2016_5478.

Further reactions
* CDP-4-dehydro-6-deoxy-D-glucose => CDP-4-dehydro-3,6-dideoxy-D-glucose. CDP-4-dehydro-3,6-dideoxy-D-glucose + NAD+ + H2O <=> CDP-4-dehydro-6-deoxy-D-glucose + NADH + H+ (R03391, EC 1.17.1.1). Catalysed by CDP-4-dehydro-6-deoxyglucose reductase, E3: AA2016_0317.
* CDP-4-dehydro-6-deoxy-D-glucose => CDP-4-dehydro-3,6-dideoxy-D-glucose. CDP-4-dehydro-3,6-dideoxy-D-glucose + NADP+ + H2O <=> CDP-4-dehydro-6-deoxy-D-glucose + NADPH + H+ (R03392, EC 1.17.1.1). Catalysed by CDP-4-dehydro-6-deoxyglucose reductase, E3: AA2016_0317.
* UDP-2-acetamido-2-deoxy-alpha-D-ribo-hex-3-uluronate => UDP-2-acetamido-3-amino-2,3-dideoxy-alpha-D-glucuronate. UDP-2-acetamido-2-deoxy-alpha-D-ribo-hex-3-uluronate + L-Glutamate <=> UDP-2-acetamido-3-amino-2,3-dideoxy-alpha-D-glucuronate + 2-Oxoglutarate (R10141, EC 2.6.1.98). Catalysed by UDP-2-acetamido-2-deoxy-ribo-hexuluronate aminotransferase: AA2016_4751.
* D-Mannose 6-phosphate <=> D-Mannose 1-phosphate (R01818, EC 5.4.2.8). Catalysed by phosphomannomutase / phosphoglucomutase: AA2016_4731.
* UDP-glucuronate => UDP-D-xylose. UDP-glucuronate <=> UDP-D-xylose + CO2 (R01384, EC 4.1.1.35). Catalysed by UDP-glucuronate decarboxylase: AA2016_5300.
* UDP-glucose <=> UDP-alpha-D-galactose (R00291, EC 5.1.3.2). Catalysed by UDP-glucose 4-epimerase: AA2016_5287.
* D-Glucose 1-phosphate => ADP-glucose. ATP + D-Glucose 1-phosphate <=> Diphosphate + ADP-glucose (R00948, EC 2.7.7.27). Catalysed by glucose-1-phosphate adenylyltransferase: AA2016_4742.
* alpha-D-Glucose 6-phosphate <=> D-Fructose 6-phosphate (R13199, EC 5.3.1.9). Catalysed by glucose-6-phosphate isomerase: AA2016_5383.
* N-Acetyl-D-glucosamine => N-Acetyl-alpha-D-glucosamine 1-phosphate. N-Acetyl-D-glucosamine + ATP <=> N-Acetyl-alpha-D-glucosamine 1-phosphate + ADP (R08968, EC 2.7.1.162, 2.7.1.-). Catalysed by N-acetylmuramate 1-kinase: AA2016_0761.
* D-Fructose => D-Fructose 6-phosphate. ATP + D-Fructose <=> ADP + D-Fructose 6-phosphate (R00760, EC 2.7.1.4). Catalysed by fructokinase: AA2016_4750.

Modules complete in this genome
* UDP-Glc biosynthesis, Glc => UDP-Glc (M00549)
* dTDP-L-Rha biosynthesis, Glc-1P => dTDP-L-Rha (M00793)
* UDP-GlcNAc biosynthesis, prokaryotes, Fru-6P => UDP-GlcNAc (M00909)
* UDP-MurNAc biosynthesis, Fru-6P => UDP-MurNAc (M00995)
* GDP-L-Fuc biosynthesis, GDP-Man => GDP-L-Fuc (M01016)
* UDP-GlcA/GalA biosynthesis, UDP-Glc => UDP-GlcA => UDP-GalA (M00999)
* UDP-MurNAc biosynthesis, anhMurNAc => UDP-MurNAc (M00996)
